Gut microbiome atlas model msp_0792: Reactions with no subsystem (part 1 of 3)
Organism: Clostridium perfringens (metagenomic species pangenome msp_0792)
484 reactions.

1. CoA:NAD+ oxidoreductase (rxn00067), EC 1.8.1.14
   NADH + H+ + CoA-disulfide → NAD + 2 CoA  (cytosol)

2. Triphosphate phosphohydrolase (rxn00106), EC 3.6.1.25, 3.6.1.1
   Phosphate + PPi → H2O + Triphosphate  (cytosol)

3. adenylate kinase (Inorganic triphosphate) (rxn10052), EC 2.7.4.3
   AMP + H+ + Triphosphate ⇌ ADP + PPi  (cytosol)

4. Adenosine 3',5'-bisphosphate 3'(2')-phosphohydrolase (rxn00137), EC 3.1.3.7
   H2O + Adenosine 3-5-bisphosphate → Phosphate + AMP + H+  (cytosol)

5. S-Adenosyl-L-homocysteine aminohydrolase (rxn00142), EC 3.5.4.28
   NH3 + S-Inosyl-L-homocysteine → H2O + S-Adenosyl-homocysteine + H+  (cytosol)

6. S-Adenosyl-L-methionine:uroporphyrin-III C-methyltransferase (rxn02776), EC 2.1.1.107
   2 S-Adenosyl-L-methionine + 2 H+ + Uroporphyrin III ⇌ 2 S-Adenosyl-homocysteine + Sirohydrochlorin  (cytosol)

7. S-adenosyl-L-methionine:cobalt-factor-II C20-methyltransferase (rxn04046), EC 2.1.1.151
   S-Adenosyl-L-methionine + Cobalt-precorrin 2 ⇌ S-Adenosyl-homocysteine + H+ + Cobalt-precorrin 3  (cytosol)

8. precorrin-6Y C5,15-methyltransferase (decarboxylating) (rxn04051), EC 2.1.1.132
   2 S-Adenosyl-L-methionine + Cobalt-precorrin 6B ⇌ CO2 + 2 S-Adenosyl-homocysteine + H+ + Cobalt-precorrin 8  (cytosol)

9. uroporphyrinogen methyltransferase (rxn09557), EC 2.1.1.107
   2 S-Adenosyl-L-methionine + UroporphyrinogenIII ⇌ 2 S-Adenosyl-homocysteine + 4 H+ + Sirohydrochlorin  (cytosol)

10. sirohydrochlorin ferrochelatase (rxn12221)
   Fe2+ + Sirohydrochlorin ⇌ 2 H+ + Siroheme  (cytosol)

11. Biomass_Bacteria
   54.613 H2O + 59.98 ATP + 0.001787 NAD + 4.5e-05 NADH + 0.000335 NADPH + 0.000112 NADP + 0.000168 CoA + 0.01128 NH3 + 0.000223 FAD + 0.000223 Pyridoxal phosphate + 0.000223 S-Adenosyl-L-methionine + 0.000279 Acetyl-CoA + 0.2557 L-Glutamate + 0.000223 Heme + 0.003008 Mn2+ + 0.5953 Glycine + 0.003008 Zn2+ + 0.4991 L-Alanine + 0.2091 GTP + 0.3334 L-Lysine + 0.2342 L-Aspartate + 0.000223 GSH + 0.00376 Sulfate + 0.2874 L-Arginine + 0.1298 CTP + 0.2557 L-Glutamine + 0.2097 L-Serine + 0.000223 TPP + 0.003008 Cu2+ + 0.1493 L-Methionine + 0.1401 UTP + 0.004512 Ca2+ + 0.05523 L-Tryptophan + 0.18 L-Phenylalanine + 0.134 L-Tyrosine + 3.1e-05 Malonyl-CoA + 9.8e-05 Succinyl-CoA + 0.08899 L-Cysteine + 0.000223 Tetrahydrofolate + 0.004512 Cl- + 0.4378 L-Leucine + 0.02481 dATP + 0.03327 Putrescine + 0.0921 L-Histidine + 0.000223 5-10-Methylenetetrahydrofolate + 0.2148 L-Proline + 0.2342 L-Asparagine + 0.003008 Co2+ + 0.4119 L-Valine + 0.2465 L-Threonine + 0.000223 10-Formyltetrahydrofolate + 0.000223 Chorismate + 0.000223 Riboflavin + 0.02561 dGTP + 0.007519 Mg + 0.006744 Spermidine + 0.2823 L-Isoleucine + 0.000223 5-Methyltetrahydrofolate + 0.02561 dCTP + 0.02481 TTP + 0.000223 Siroheme + 5.5e-05 Bactoprenyl diphosphate + 0.006767 Fe2+ + 0.006767 fe3 + 0.001345 two linked disacharide tripeptide murein units (uncrosslinked, middle of chain) + 0.000605 two disacharide linked murein units, tripeptide crosslinked tetrapeptide (A2pm->D-ala) (middle of chain) + 0.005381 two linked disacharide tetrapeptide murein units (uncrosslinked, middle of chain) + 0.005448 two disacharide linked murein units, tetrapeptide corsslinked tetrapeptide (A2pm->D-ala) (middle of chain) + 0.000673 three disacharide linked murein units (tetrapeptide crosslinked tetrapeptide (A2pm->D-ala) & tetrapeptide corsslinked tetrapeptide (A2pm->D-ala)) (middle of chain) → 59.81 ADP + 58.8062 Phosphate + 0.7498 PPi + 59.81 H+ + Biomass  (cytosol)

12. ATP:D-fructose 6-phosphotransferase (rxn00547), EC 2.7.1.1, 2.7.1.4
   ATP + D-Fructose → ADP + D-fructose-6-phosphate  (cytosol)

13. Pyrophosphate:D-fructose-6-phosphate 1-phosphotransferase (rxn00551), EC 2.7.1.90
   PPi + D-fructose-6-phosphate → Phosphate + H+ + D-fructose-1,6-bisphosphate  (cytosol)

14. CTP:D-fructose-6-phosphate 1-phosphotransferase (rxn00554), EC 2.7.1.11
   CTP + D-fructose-6-phosphate → CDP + D-fructose-1,6-bisphosphate  (cytosol)

15. CTP:pyruvate O2-phosphotransferase (rxn00411), EC 2.7.1.40
   Phosphoenolpyruvate + CDP → Pyruvate + CTP  (cytosol)

16. Cystathionine L-homocysteine-lyase (deaminating) (rxn00950), EC 4.4.1.8
   H2O + Cystathionine ⇌ NH3 + Pyruvate + Homocysteine  (cytosol)

17. 2-Acetolactate pyruvate-lyase (carboxylating) (rxn02185), EC 2.2.1.6
   TPP + ALCTT ⇌ Pyruvate + 2-Hydroxyethyl-ThPP  (cytosol)

18. rxn05938, EC 1.2.7.1
   CoA + Pyruvate + Oxidizedferredoxin → CO2 + Acetyl-CoA + H+ + Reducedferredoxin  (cytosol)

19. Acetyl-CoA:citrate CoA-transferase (rxn00972), EC 2.8.3.10
   Acetyl-CoA + Citrate ⇌ Acetate + (3S)-Citryl-CoA  (cytosol)

20. O-Acetylhomoserine succinate-lyase (adding cysteine) (rxn03382), EC 2.5.1.48
   Selenocysteine + O-Acetylhomoserine ⇌ Acetate + H+ + Selenocystathionine  (cytosol)

21. Acetate:citrate-(pro-3S)-lyase(thiol-form) ligase (AMP-forming) (rxn06694), EC 6.2.1.22
   ATP + Acetate + H+ + Citrate (pro-3S)-lyase (thiol form) ⇌ PPi + AMP + Citrate (pro-3S)-lyase (acetyl form)  (cytosol)

22. Selenocystathionine Lysteine-lyase (deaminating) (rxn03374), EC 4.4.1.1
   H2O + Selenocystathionine ⇌ NH3 + 2-Oxobutyrate + Selenocysteine  (cytosol)

23. (S)-2-Aceto-2-hydroxybutanoate pyruvate-lyase (carboxylating) (rxn03194), EC 2.2.1.6
   2-Oxobutyrate + 2-Hydroxyethyl-ThPP → TPP + 2-Aceto-2-hydroxybutanoate  (cytosol)

24. D-xylulose-5-phosphate:thiamin diphosphate (rxn04676), EC 2.2.1.1, 2.2.1.3
   TPP + D-Xylulose5-phosphate ⇌ Glyceraldehyde3-phosphate + 2-(1,2-Dihydroxyethyl)-TPP  (cytosol)

25. D-Sedoheptulose-7-phosphate:thiamin diphosphate (rxn04678), EC 2.2.1.1
   TPP + Sedoheptulose7-phosphate ⇌ ribose-5-phosphate + 2-(1,2-Dihydroxyethyl)-TPP  (cytosol)

26. thiamin diphosphatase, extracellular (rxn09632), EC 3.1.3.2
   2 H2O + TPP → 2 Phosphate + 2 H+ + Thiamin  (cytosol)

27. 2-oxobutanoate:ferredoxin 2-oxidoreductase (CoA-propionylating) (rxn05940), EC 1.2.7.1, 1.2.7.2
   CoA + 2-Oxobutyrate + Oxidizedferredoxin ⇌ CO2 + H+ + Propionyl-CoA + Reducedferredoxin  (cytosol)

28. L-Glutamate:ferredoxin oxidoreductase (transaminating) (rxn05760), EC 1.4.7.1
   2 L-Glutamate + Oxidizedferredoxin ⇌ 2-Oxoglutarate + L-Glutamine + 2 H+ + Reducedferredoxin  (cytosol)

29. 4-Hydroxy-L-glutamate:2-oxoglutarate aminotransferase (rxn02339), EC 2.6.1.23, 2.6.1.1
   2-Oxoglutarate + 4-Hydroxy-L-glutamate ⇌ L-Glutamate + 4-Hydroxy-2-oxoglutarate  (cytosol)

30. 10-Formyltetrahydrofolate:L-glutamate ligase (ADP-forming) (rxn01210), EC 6.3.2.12, 6.3.2.17
   ATP + L-Glutamate + 10-Formyltetrahydrofolate → ADP + Phosphate + H+ + 10-Formyl-THF-L-glutamate  (cytosol)

31. 10-Formyltetrahydrofolyl L-glutamate:L-glutamate gamma-ligase (rxn06882), EC 6.3.2.17
   ATP + L-Glutamate + 10-Formyl-THF-L-glutamate → ADP + Phosphate + H+ + 10-Formyl-THF-polyglutamate  (cytosol)

32. Oxalosuccinate:NADP+ oxidoreductase (decarboxylating) (rxn05794), EC 1.1.1.42
   NADPH + CO2 + 2-Oxoglutarate → NADP + 2 H+ + Oxalosuccinate  (cytosol)

33. 2-oxoglutarate synthase (rev) (rxn05939), EC 1.2.7.3
   CO2 + H+ + Succinyl-CoA + Reducedferredoxin ⇌ CoA + 2-Oxoglutarate + Oxidizedferredoxin  (cytosol)

34. rxn11732, EC 1.1.1.95
   NADH + 2-Oxoglutarate + H+ → NAD + 2-Hydroxyglutarate  (cytosol)

35. Reduced ferredoxin:H+ oxidoreductase (rxn05759), EC 1.12.7.2
   2 Oxidizedferredoxin + H2 → 2 H+ + 2 Reducedferredoxin  (cytosol)

36. Ferredoxin:NADP+ oxidoreductase (rxn05937), EC 1.18.1.2
   NADP + H+ + Reducedferredoxin ⇌ NADPH + Oxidizedferredoxin  (cytosol)

37. 3-(indol-3-yl)pyruvate:ferredoxin oxidoreductase (rxn07193), EC 1.2.7.8
   CO2 + H+ + S-2-(Indol-3-yl)acetyl-CoA + Reducedferredoxin → CoA + Indolepyruvate + Oxidizedferredoxin  (cytosol)

38. Acetyl-CoA:maltose O-acetyltransferase (rxn01133), EC 2.3.1.79
   Acetyl-CoA + Maltose → CoA + Acetyl-maltose  (cytosol)

39. Acetyl-CoA:kanamycin-B N6'-acetyltransferase (rxn01379), EC 2.3.1.82
   Acetyl-CoA + Bekanamycin → CoA + H+ + N6'-Acetylkanamycin-B  (cytosol)

40. Acyl-CoA:beta-D-galactoside 6-acetyltransferase (rxn06190), EC 2.3.1.18
   Acetyl-CoA + beta-D-Galactoside → CoA + 6-Acetyl-beta-D-galactoside  (cytosol)

41. Acetyl-CoA:carbon-dioxide ligase (ADP-forming) (rxn06673), EC 6.4.1.2
   Acetyl-CoA + Carboxybiotin-carboxyl-carrier protein → Malonyl-CoA + Holo-[carboxylase]  (cytosol)

42. biotin-carboxyl-carrier-protein:carbon-dioxide ligase (ADP-forming) (rxn06672), EC 6.3.4.14
   ATP + H2CO3 + Holo-[carboxylase] ⇌ ADP + Phosphate + H+ + Carboxybiotin-carboxyl-carrier protein  (cytosol)

43. D-glucose O-acetyltransferase (rxn08607), EC 2.3.1.79
   Acetyl-CoA + D-Glucose → CoA + 6-Acetyl-D-glucose  (cytosol)

44. Acetyl-CoA:histone acetyltransferase (rxn11984), EC 2.3.1.48
   Acetyl-CoA + Histone-L-lysine → CoA + Acetylhistone  (cytosol)

45. acetyl-CoA:phosphinothricin N-acetyltransferase (rxn14279), EC 2.3.1.183
   Acetyl-CoA + Phosphinothricin ⇌ CoA + N-Acetylphinothricin  (cytosol)

46. Phosphoenolpyruvate:protein-L-histidine N-pros-phosphotransferase (rxn06200), EC 2.7.3.9
   Pyruvate + H+ + Protein N-pros-phosphohistidine → Phosphoenolpyruvate + Protein histidine  (cytosol)

47. UTP:pyruvate O2-phosphotransferase (rxn00460), EC 2.7.1.40
   UDP + Phosphoenolpyruvate → Pyruvate + UTP  (cytosol)

48. PDH2 (rxn10951), EC 1.2.7.1
   CoA + Pyruvate + FMN + H+ → CO2 + Acetyl-CoA + FMNH2  (cytosol)

49. cob(II)yrinic acid-a,c-diamide:FMN oxidoreductase (rxn03533), EC 1.16.8.1
   FMN + 2 H+ + 2 Cob(II)yrinate diamide ⇌ FMNH2 + 2 Cob(I)yrinate diamide  (cytosol)

50. TMDSf (rxn11007), EC 2.1.1.45
   5-10-Methylenetetrahydrofolate + dUMP + FMNH2 ⇌ FMN + Tetrahydrofolate + dTMP  (cytosol)

51. 5,6,7,8-Tetrahydrofolate:NAD+ oxidoreductase (rxn00685), EC 1.5.1.3
   NAD + Tetrahydrofolate → NADH + 3 H+ + Folate  (cytosol)

52. 5,6,7,8-Tetrahydrofolate:NADP+ oxidoreductase (rxn00687), EC 1.5.1.3
   NADP + Tetrahydrofolate → NADPH + 3 H+ + Folate  (cytosol)

53. rxn90004, EC 2.7.1.40
   Pyruvate + dCTP ⇌ Phosphoenolpyruvate + dCDP  (cytosol)

54. ITP:pyruvate O2-phosphotransferase (rxn00517), EC 2.7.1.40
   Phosphoenolpyruvate + IDP → Pyruvate + ITP  (cytosol)

55. rxn90005, EC 2.7.1.40
   Pyruvate + TTP ⇌ Phosphoenolpyruvate + dTDP  (cytosol)

56. ITP:D-fructose-6-phosphate 1-phosphotransferase (rxn00557), EC 2.7.1.11
   ITP + D-fructose-6-phosphate → IDP + D-fructose-1,6-bisphosphate  (cytosol)

57. adentylate kinase (ITP) (rxn08067), EC 2.7.4.3
   AMP + ITP ⇌ ADP + IDP  (cytosol)

58. ITP:Sedoheptulose 7-phosphate 1-phosphotransferase (rxn01348), EC 2.7.1.11
   ITP + Sedoheptulose7-phosphate → IDP + Sedoheptulose 1,7-bisphosphate  (cytosol)

59. UTP:D-fructose-6-phosphate 1-phosphotransferase (rxn00556), EC 2.7.1.11
   UTP + D-fructose-6-phosphate → UDP + D-fructose-1,6-bisphosphate  (cytosol)

60. UTP:Sedoheptulose 7-phosphate 1-phosphotransferase (rxn01347), EC 2.7.1.11
   UTP + Sedoheptulose7-phosphate → UDP + Sedoheptulose 1,7-bisphosphate  (cytosol)

61. UDP-N-acetylglucosamine diphosphorylase (rxn09486), EC 2.7.7.23
   UTP + N-Acetyl-D-glucosamine1-phosphate ⇌ PPi + UDP-N-acetyl-D-galactosamine  (cytosol)

62. UDP-N-acetyl-D-galactosamine pyrophosphohydrolase (periplasm) (rxn09340), EC 3.6.1.45
   H2O + UDP-N-acetyl-D-galactosamine → UMP + N-Acetyl-D-galactosamine 1-phosphate  (cytosol)

63. UDPMurAc(oyl-L-Ala-D-gamma-Glu-L-Lys-D-Ala-D-Ala):undecaprenyl- (rxn03902), EC 2.7.8.13
   Undecaprenylphosphate + UDP-N-acetylmuramoyl-L-alanyl-D-glutamyl-L-lysyl-D-alanyl-D-alanine ⇌ UMP + N-acetylmuramoyl-L-alanyl-D-glutamyl-L-lysyl-D-alanyl-D-alanine-diphosphoundecaprenol  (cytosol)

64. UDP-N-acetylglucosamine-N-acetylmuramyl-(pentapeptide)pyrophosphoryl-undecaprenol N-acetylglucosamine transferase (rxn03405), EC 2.4.1.227
   UDP-N-acetylglucosamine + N-acetylmuramoyl-L-alanyl-D-glutamyl-L-lysyl-D-alanyl-D-alanine-diphosphoundecaprenol ⇌ UDP + Undecaprenyl-diphospho-N-acetylmuramoyl-(N-acetylglucosamine)-L-alanyl-D-glutamyl-L-lysyl-D-alanyl-D-alanine  (cytosol)

65. Undecaprenyl-diphospho-N-acetylmuramoyl-(N-acetylglucosamine)- (rxn03406), EC 6.3.1.2
   ATP + NH3 + Undecaprenyl-diphospho-N-acetylmuramoyl-(N-acetylglucosamine)-L-alanyl-D-glutamyl-L-lysyl-D-alanyl-D-alanine → ADP + Phosphate + H+ + Undecaprenyl-diphospho-N-acetylmuramoyl-(N-acetylglucosamine)-L-alanyl-D-glutaminyl-L-lysyl-D-alanyl-D-alanine  (cytosol)

66. N-acetyl-D-galactosamine 1-phosphatase (periplasm) (rxn08035), EC 3.1.3.10
   H2O + N-Acetyl-D-galactosamine 1-phosphate → Phosphate + H+ + N-Acetyl-D-chondrosamine  (cytosol)

67. CTP:Sedoheptulose 7-phosphate 1-phosphotransferase (rxn01346), EC 2.7.1.11
   CTP + Sedoheptulose7-phosphate → CDP + Sedoheptulose 1,7-bisphosphate  (cytosol)

68. CDP-diacylglycerol synthetase (n-C12:0) (rxn08306), EC 2.7.7.41
   CTP + 1,2-didodecanoyl-sn-glycerol 3-phosphate ⇌ PPi + CDP-1,2-didodecanoylglycerol  (cytosol)

69. Phosphatidylglycerol synthase (n-C12:0) (rxn09108), EC 2.7.8.5
   Glycerol-3-phosphate + CDP-1,2-didodecanoylglycerol ⇌ CMP + Phosphatidylglycerophosphate didodecanoyl  (cytosol)

70. phosphatidylglycerol phosphate phosphatase (n-C14:0) (rxn09101), EC 3.1.3.27
   H2O + Phosphatidylglycerophosphate didodecanoyl → Phosphate + H+ + Phosphatidylglycerol didodecanoyl  (cytosol)

71. Phosphatidylserine syntase (n-C12:0) (rxn09205), EC 2.7.8.8
   L-Serine + CDP-1,2-didodecanoylglycerol → CMP + H+ + phosphatidylserine didodecanoyl  (cytosol)

72. Phosphatidylserine decarboxylase (n-C12:0) (rxn09197), EC 4.1.1.65
   2 H+ + phosphatidylserine didodecanoyl ⇌ CO2 + phosphatidylethanolamine didodecanoyl  (cytosol)

73. CDP-diacylglycerol synthetase (n-C14:0) (rxn08307), EC 2.7.7.41
   CTP + 1,2-ditetradecanoyl-sn-glycerol 3-phosphate ⇌ PPi + CDP-1,2-ditetradecanoylglycerol  (cytosol)

74. Phosphatidylglycerol synthase (n-C14:0) (rxn09109), EC 2.7.8.5
   Glycerol-3-phosphate + CDP-1,2-ditetradecanoylglycerol ⇌ CMP + Phosphatidylglycerophosphate ditetradecanoyl  (cytosol)

75. phosphatidylglycerol phosphate phosphatase (n-C14:0) (rxn09102), EC 3.1.3.27
   H2O + Phosphatidylglycerophosphate ditetradecanoyl → Phosphate + H+ + Phosphatidylglycerol ditetradecanoyl  (cytosol)

76. Phosphatidylserine syntase (n-C14:0) (rxn09206), EC 2.7.8.8
   L-Serine + CDP-1,2-ditetradecanoylglycerol → CMP + H+ + phosphatidylserine ditetradecanoyl  (cytosol)

77. Phosphatidylserine decarboxylase (n-C14:0) (rxn09198), EC 4.1.1.65
   2 H+ + phosphatidylserine ditetradecanoyl ⇌ CO2 + phosphatidylethanolamine ditetradecanoyl  (cytosol)

78. CDP-diacylglycerol synthetase (n-C14:1) (rxn08308), EC 2.7.7.41
   CTP + 1,2-ditetradec-7-enoyl-sn-glycerol 3-phosphate ⇌ PPi + CDP-1,2-ditetradec-7-enoylglycerol  (cytosol)

79. Phosphatidylglycerol synthase (n-C14:1) (rxn09110), EC 2.7.8.5
   Glycerol-3-phosphate + CDP-1,2-ditetradec-7-enoylglycerol ⇌ CMP + Phosphatidylglycerophosphate ditetradec-7-enoyl  (cytosol)

80. phosphatidylglycerol phosphate phosphatase (n-C14:1) (rxn09103), EC 3.1.3.27
   H2O + Phosphatidylglycerophosphate ditetradec-7-enoyl → Phosphate + H+ + Phosphatidylglycerol ditetradec-7-enoyl  (cytosol)

81. Phosphatidylserine syntase (n-C14:1) (rxn09207), EC 2.7.8.8
   L-Serine + CDP-1,2-ditetradec-7-enoylglycerol → CMP + H+ + phosphatidylserine ditetradec-7-enoyl  (cytosol)

82. Phosphatidylserine decarboxylase (n-C14:1) (rxn09199), EC 4.1.1.65
   2 H+ + phosphatidylserine ditetradec-7-enoyl ⇌ CO2 + phosphatidylethanolamine ditetradec-7-enoyl  (cytosol)

83. CDP-diacylglycerol synthetase (n-C16:0) (rxn08309), EC 2.7.7.41
   CTP + 1,2-dihexadecanoyl-sn-glycerol 3-phosphate ⇌ PPi + CDP-1,2-dihexadecanoylglycerol  (cytosol)

84. Phosphatidylglycerol synthase (n-C16:0) (rxn09111), EC 2.7.8.5
   Glycerol-3-phosphate + CDP-1,2-dihexadecanoylglycerol → CMP + Phosphatidylglycerophosphate dihexadecanoyl  (cytosol)

85. phosphatidylglycerol phosphate phosphatase (n-C16:0) (rxn09104), EC 3.1.3.27
   H2O + Phosphatidylglycerophosphate dihexadecanoyl → Phosphate + H+ + Phosphatidylglycerol dihexadecanoyl  (cytosol)

86. Phosphatidylserine syntase (n-C16:0) (rxn09208), EC 2.7.8.8
   L-Serine + CDP-1,2-dihexadecanoylglycerol → CMP + H+ + phosphatidylserine dihexadecanoyl  (cytosol)

87. Phosphatidylserine decarboxylase (n-C16:0) (rxn09200), EC 4.1.1.65
   2 H+ + phosphatidylserine dihexadecanoyl ⇌ CO2 + phosphatidylethanolamine dihexadecanoyl  (cytosol)

88. CDP-diacylglycerol synthetase (n-C16:1) (rxn08310), EC 2.7.7.41
   CTP + 1,2-dihexadec-9-enoyl-sn-glycerol 3-phosphate ⇌ PPi + CDP-1,2-dihexadec-9-enoylglycerol  (cytosol)

89. Phosphatidylglycerol synthase (n-C16:1) (rxn09112), EC 2.7.8.5
   Glycerol-3-phosphate + CDP-1,2-dihexadec-9-enoylglycerol ⇌ CMP + Phosphatidylglycerophosphate dihexadec-9-enoyl  (cytosol)

90. phosphatidylglycerol phosphate phosphatase (n-C16:1) (rxn09105), EC 3.1.3.27
   H2O + Phosphatidylglycerophosphate dihexadec-9-enoyl → Phosphate + H+ + Phosphatidylglycerol dihexadec-9-enoyl  (cytosol)

91. cyclopropane fatty acid synthase (Phosphatidylglycerol, n-C16:0) (rxn08207), EC 2.1.1.79
   2 S-Adenosyl-L-methionine + Phosphatidylglycerol dihexadec-9-enoyl → 2 S-Adenosyl-homocysteine + 2 H+ + cyclopropane phosphatidylglycerol dihexadec-9,10-cyclo-anoyl  (cytosol)

92. Phosphatidylserine syntase (n-C16:1) (rxn09209), EC 2.7.8.8
   L-Serine + CDP-1,2-dihexadec-9-enoylglycerol → CMP + H+ + phosphatidylserine dihexadec-9-enoyl  (cytosol)

93. Phosphatidylserine decarboxylase (n-C16:1) (rxn09201), EC 4.1.1.65
   2 H+ + phosphatidylserine dihexadec-9-enoyl ⇌ CO2 + phosphatidylethanolamine dihexadec-9enoyl  (cytosol)

94. cyclopropane fatty acid synthase (Phosphatidylethanolamine, n-C16:0) (rxn08206), EC 2.1.1.79
   2 S-Adenosyl-L-methionine + phosphatidylethanolamine dihexadec-9enoyl → 2 S-Adenosyl-homocysteine + 3 H+ + cyclopropane phosphatidylethanolamine dihexadec-9,10-cyclo-anoyl  (cytosol)

95. CDP-diacylglycerol synthetase (n-C18:0) (rxn08311), EC 2.7.7.41
   CTP + 1,2-dioctadecanoyl-sn-glycerol 3-phosphate ⇌ PPi + CDP-1,2-dioctadecanoylglycerol  (cytosol)

96. Phosphatidylglycerol synthase (n-C18:0) (rxn09113), EC 2.7.8.5
   Glycerol-3-phosphate + CDP-1,2-dioctadecanoylglycerol ⇌ CMP + Phosphatidylglycerophosphate dioctadecanoyl  (cytosol)

97. phosphatidylglycerol phosphate phosphatase (n-C18:0) (rxn09106), EC 3.1.3.27
   H2O + Phosphatidylglycerophosphate dioctadecanoyl → Phosphate + H+ + Phosphatidylglycerol dioctadecanoyl  (cytosol)

98. Phosphatidylserine syntase (n-C18:0) (rxn09210), EC 2.7.8.8
   L-Serine + CDP-1,2-dioctadecanoylglycerol → CMP + H+ + phosphatidylserine dioctadecanoyl  (cytosol)

99. Phosphatidylserine decarboxylase (n-C18:0) (rxn09202), EC 4.1.1.65
   2 H+ + phosphatidylserine dioctadecanoyl ⇌ CO2 + phosphatidylethanolamine dioctadecanoyl  (cytosol)

100. CDP-diacylglycerol synthetase (n-C18:1) (rxn08312), EC 2.7.7.41
   CTP + 1,2-dioctadec-11-enoyl-sn-glycerol 3-phosphate ⇌ PPi + CDP-1,2-dioctadec-11-enoylglycerol  (cytosol)

101. Phosphatidylglycerol synthase (n-C18:1) (rxn09114), EC 2.7.8.5
   Glycerol-3-phosphate + CDP-1,2-dioctadec-11-enoylglycerol ⇌ CMP + Phosphatidylglycerophosphate dioctadec-11-enoyl  (cytosol)

102. phosphatidylglycerol phosphate phosphatase (n-C18:1) (rxn09107), EC 3.1.3.27
   H2O + Phosphatidylglycerophosphate dioctadec-11-enoyl → Phosphate + H+ + Phosphatidylglycerol dioctadec-11-enoyl  (cytosol)

103. cyclopropane fatty acid synthase (Phosphatidylglycerol, n-C18:0) (rxn08209), EC 2.1.1.79
   2 S-Adenosyl-L-methionine + Phosphatidylglycerol dioctadec-11-enoyl → 2 S-Adenosyl-homocysteine + 2 H+ + cyclopropane phosphatidylglycerol dioctadec-11,12-cyclo-anoyl  (cytosol)

104. Phosphatidylserine syntase (n-C18:1) (rxn09211), EC 2.7.8.8
   L-Serine + CDP-1,2-dioctadec-11-enoylglycerol → CMP + H+ + phosphatidylserine dioctadec-11-enoyl  (cytosol)

105. Phosphatidylserine decarboxylase (n-C18:1) (rxn09203), EC 4.1.1.65
   2 H+ + phosphatidylserine dioctadec-11-enoyl ⇌ CO2 + phosphatidylethanolamine dioctadec-11-enoyl  (cytosol)

106. cyclopropane fatty acid synthase (Phosphatidylethanolamine, n-C18:0) (rxn08208), EC 2.1.1.79
   2 S-Adenosyl-L-methionine + phosphatidylethanolamine dioctadec-11-enoyl → 2 S-Adenosyl-homocysteine + 3 H+ + cyclopropane phosphatidylethanolamine dioctadec-11,12-cyclo-anoyl  (cytosol)

107. ribonucleoside-triphosphate reductase (CTP) (flavodoxin) (rxn09237)
   CTP + flavodoxin (reduced) ⇌ H2O + dCTP + flavodoxin (oxidized)  (cytosol)

108. flavodoxin reductase (NADPH) (rxn08519), EC 1.18.1.2
   NADPH + H+ + flavodoxin (oxidized) ⇌ NADP + flavodoxin (reduced)  (cytosol)

109. ribonucleoside-triphosphate reductase (ATP) (flavodoxin) (rxn09235)
   ATP + flavodoxin (reduced) ⇌ H2O + dATP + flavodoxin (oxidized)  (cytosol)

110. rxn90003, EC 2.7.2.3
   H+ + dATP + 3-Phosphoglycerate ⇌ dADP + 1,3-Bisphospho-D-glycerate  (cytosol)

111. 3-Phospho-D-glyceroyl phosphate phosphohydrolase (rxn01103), EC 3.6.1.7
   H2O + 1,3-Bisphospho-D-glycerate → Phosphate + 2 H+ + 3-Phosphoglycerate  (cytosol)

112. rxn90002, EC 2.7.2.3
   H+ + 3-Phosphoglycerate + dGTP ⇌ 1,3-Bisphospho-D-glycerate + dGDP  (cytosol)

113. phosphopantothenate-cysteine ligase (rxn10003), EC 6.3.2.5
   CTP + L-Cysteine + 4-phosphopantothenate → Phosphate + H+ + CDP + (R)-4'-Phosphopantothenoyl-L-cysteine  (cytosol)

114. isoheptadecanoyl-phosphatidate cytidylyltransferase (rxn10220), EC 2.7.7.41
   CTP + 1,2-diisoheptadecanoyl-sn-glycerol 3-phosphate ⇌ PPi + CDP-1,2-diisoheptadecanoylglycerol  (cytosol)

115. isoheptadecanoyl-CDPdiacylglycerol-serine O-phosphatidyltransferase (rxn10226), EC 2.7.8.8
   L-Serine + CDP-1,2-diisoheptadecanoylglycerol → CMP + H+ + Diisoheptadecanoylphosphatidylserine  (cytosol)

116. isoheptadecanoyl-CDPdiacylglycerol:sn-glycerol-3-phosphate 3-phosphatidyltransferase (rxn10259), EC 2.7.8.5
   Glycerol-3-phosphate + CDP-1,2-diisoheptadecanoylglycerol → CMP + Diisoheptadecanoylphosphatidylglycerophosphate  (cytosol)

117. isoheptadecanoyl-Phosphatidylglycerophosphate phosphohydrolase (rxn10265), EC 3.1.3.27
   H2O + Diisoheptadecanoylphosphatidylglycerophosphate → Phosphate + H+ + Diisoheptadecanoylphosphatidylglycerol  (cytosol)

118. anteisoheptadecanoyl-phosphatidate cytidylyltransferase (rxn10221), EC 2.7.7.41
   CTP + 1,2-dianteisoheptadecanoyl-sn-glycerol 3-phosphate ⇌ PPi + CDP-1,2-dianteisoheptadecanoylglycerol  (cytosol)

119. anteisoheptadecanoyl-CDPdiacylglycerol-serine O-phosphatidyltransferase (rxn10227), EC 2.7.8.8
   L-Serine + CDP-1,2-dianteisoheptadecanoylglycerol → CMP + H+ + Dianteisoheptadecanoylphosphatidylserine  (cytosol)

120. anteisoheptadecanoyl-CDPdiacylglycerol:sn-glycerol-3-phosphate 3-phosphatidyltransferase (rxn10260), EC 2.7.8.5
   Glycerol-3-phosphate + CDP-1,2-dianteisoheptadecanoylglycerol → CMP + Dianteisoheptadecanoylphosphatidylglycerophosphate  (cytosol)

121. anteisoheptadecanoyl-Phosphatidylglycerophosphate phosphohydrolase (rxn10266), EC 3.1.3.27
   H2O + Dianteisoheptadecanoylphosphatidylglycerophosphate → Phosphate + H+ + Dianteisoheptadecanoylphosphatidylglycerol  (cytosol)

122. isotetradecanoyl-phosphatidate cytidylyltransferase (rxn10222), EC 2.7.7.41
   CTP + 1,2-diisotetradecanoyl-sn-glycerol 3-phosphate ⇌ PPi + CDP-1,2-diisotetradecanoylglycerol  (cytosol)

123. isotetradecanoyl-CDPdiacylglycerol-serine O-phosphatidyltransferase (rxn10228), EC 2.7.8.8
   L-Serine + CDP-1,2-diisotetradecanoylglycerol → CMP + H+ + Diisotetradecanoylphosphatidylserine  (cytosol)

124. isotetradecanoyl-CDPdiacylglycerol:sn-glycerol-3-phosphate 3-phosphatidyltransferase (rxn10261), EC 2.7.8.5
   Glycerol-3-phosphate + CDP-1,2-diisotetradecanoylglycerol → CMP + Diisotetradecanoylphosphatidylglycerophosphate  (cytosol)

125. isotetradecanoyl-Phosphatidylglycerophosphate phosphohydrolase (rxn10267), EC 3.1.3.27
   H2O + Diisotetradecanoylphosphatidylglycerophosphate → Phosphate + H+ + Diisotetradecanoylphosphatidylglycerol  (cytosol)

126. isopentadecanoyl-phosphatidate cytidylyltransferase (rxn10223), EC 2.7.7.41
   CTP + 1,2-diisopentadecanoyl-sn-glycerol 3-phosphate ⇌ PPi + CDP-1,2-diisopentadecanoylglycerol  (cytosol)

127. isopentadecanoyl-CDPdiacylglycerol-serine O-phosphatidyltransferase (rxn10229), EC 2.7.8.8
   L-Serine + CDP-1,2-diisopentadecanoylglycerol → CMP + H+ + Diisopentadecanoylphosphatidylserine  (cytosol)

128. isopentadecanoyl-CDPdiacylglycerol:sn-glycerol-3-phosphate 3-phosphatidyltransferase (rxn10262), EC 2.7.8.5
   Glycerol-3-phosphate + CDP-1,2-diisopentadecanoylglycerol → CMP + Diisopentadecanoylphosphatidylglycerophosphate  (cytosol)

129. isopentadecanoyl-Phosphatidylglycerophosphate phosphohydrolase (rxn10268), EC 3.1.3.27
   H2O + Diisopentadecanoylphosphatidylglycerophosphate → Phosphate + H+ + Diisopentadecanoylphosphatidylglycerol  (cytosol)

130. anteisopentadecanoyl-phosphatidate cytidylyltransferase (rxn10224), EC 2.7.7.41
   CTP + 1,2-dianteisopentadecanoyl-sn-glycerol 3-phosphate ⇌ PPi + CDP-1,2-dianteisopentadecanoylglycerol  (cytosol)

131. anteisopentadecanoyl-CDPdiacylglycerol-serine O-phosphatidyltransferase (rxn10230), EC 2.7.8.8
   L-Serine + CDP-1,2-dianteisopentadecanoylglycerol → CMP + H+ + Dianteisopentadecanoylphosphatidylserine  (cytosol)

132. anteisopentadecanoyl-CDPdiacylglycerol:sn-glycerol-3-phosphate 3-phosphatidyltransferase (rxn10263), EC 2.7.8.5
   Glycerol-3-phosphate + CDP-1,2-dianteisopentadecanoylglycerol → CMP + Dianteisopentadecanoylphosphatidylglycerophosphate  (cytosol)

133. anteisopentadecanoyl-Phosphatidylglycerophosphate phosphohydrolase (rxn10269), EC 3.1.3.27
   H2O + Dianteisopentadecanoylphosphatidylglycerophosphate → Phosphate + H+ + Dianteisopentadecanoylphosphatidylglycerol  (cytosol)

134. isohexadecanoyl-phosphatidate cytidylyltransferase (rxn10225), EC 2.7.7.41
   CTP + 1,2-diisohexadecanoyl-sn-glycerol 3-phosphate ⇌ PPi + CDP-1,2-diisohexadecanoylglycerol  (cytosol)

135. isohexadecanoyl-CDPdiacylglycerol-serine O-phosphatidyltransferase (rxn10231), EC 2.7.8.8
   L-Serine + CDP-1,2-diisohexadecanoylglycerol → CMP + H+ + Diisohexadecanoylphosphatidylserine  (cytosol)

136. isohexadecanoyl-CDPdiacylglycerol:sn-glycerol-3-phosphate 3-phosphatidyltransferase (rxn10264), EC 2.7.8.5
   Glycerol-3-phosphate + CDP-1,2-diisohexadecanoylglycerol → CMP + Diisohexadecanoylphosphatidylglycerophosphate  (cytosol)

137. isohexadecanoyl-Phosphatidylglycerophosphate phosphohydrolase (rxn10270), EC 3.1.3.27
   H2O + Diisohexadecanoylphosphatidylglycerophosphate → Phosphate + H+ + Diisohexadecanoylphosphatidylglycerol  (cytosol)

138. D-Glucose-6-phosphate ketol-isomerase (rxn00558), EC 5.3.1.9
   D-glucose-6-phosphate ⇌ D-fructose-6-phosphate  (cytosol)

139. D-Mannose-6-phosphate ketol-isomerase (rxn00559), EC 5.3.1.8
   D-mannose-6-phosphate ⇌ D-fructose-6-phosphate  (cytosol)

140. trans-1,2-dihydrobenzene-1,2-diol:NADP+ oxidoreductase (rxn00585), EC 1.3.1.20
   NADP + trans-1,2-Dihydrobenzene-1,2-diol → NADPH + H+ + Catechol  (cytosol)

141. Glycerophosphodiester glycerophosphohydrolase (rxn00622), EC 3.1.4.46
   H2O + Glycerophosphodiester → Alcohol + Glycerol-3-phosphate  (cytosol)

142. thiol-containing-reductant:hydroperoxide oxidoreductase (rxn12013), EC 1.11.1.15
   H2O + Alcohol + R-S-S-R → 2 RSH + ROOH  (cytosol)

143. thiol-containing-reductant:hydroperoxide oxidoreductase (rxn07199), EC 1.11.1.15
   2 RSH + ROOH ⇌ H2O + ROH + R-S-S-R  (cytosol)

144. G3POA_BS (rxn05269), EC 2.3.1.15
   Glycerol-3-phosphate + 0.1 Palmitoyl-CoA + 0.03 strcoa + 0.03 Myristoyl-CoA + 0.07 fa11coa + 0.17 fa12coa + 0.01 fa1coa + 0.2 fa3coa + 0.34 fa4coa + 0.05 fa6coa ⇌ CoA + 0.01 1ag3p_BS  (cytosol)

145. glycerol-3-phosphate O-acyltransferase (rxn10410), EC 2.3.1.15
   Glycerol-3-phosphate + 0.1 Palmitoyl-CoA + 0.03 strcoa + 0.03 Myristoyl-CoA + 0.07 Iso-C17:0 CoA + 0.17 Anteiso-C17:0 CoA + 0.01 Iso-C14:0 CoA + 0.2 Iso-C15:0 CoA + 0.34 Anteiso-C15:0 CoA + 0.05 Iso-C16:0 CoA ⇌ CoA + 0.01 1ag3p_BS  (cytosol)

146. glycerol-3-phosphate acyltransferase (C12:0) (rxn08546), EC 2.3.1.15
   Glycerol-3-phosphate + Dodecanoyl-ACP → ACP + 1-dodecanoyl-sn-glycerol 3-phosphate  (cytosol)

147. tetradecanoyl-ACP:[acyl-carrier-protein] transferase (rxn05457), EC 2.3.1.1
   CoA + Myristoyl-ACP ⇌ Myristoyl-CoA + ACP  (cytosol)

148. myristoyl-glycerol-3-phosphate O-acyltransferase (rxn10203), EC 2.3.1.15
   Glycerol-3-phosphate + Myristoyl-CoA → CoA + 1-tetradecanoyl-sn-glycerol 3-phosphate  (cytosol)

149. 1-tetradecanoyl-sn-glycerol 3-phosphate O-acyltransferase (n-C14:0) (rxn08084), EC 2.3.1.51
   Myristoyl-ACP + 1-tetradecanoyl-sn-glycerol 3-phosphate → ACP + 1,2-ditetradecanoyl-sn-glycerol 3-phosphate  (cytosol)

150. 1-tetradec-7-enoyl-sn-glycerol 3-phosphate O-acyltransferase (n-C14:1) (rxn08085), EC 2.3.1.51
   Tetradecenoyl-ACP + 1-tetradec-7-enoyl-sn-glycerol 3-phosphate ⇌ ACP + 1,2-ditetradec-7-enoyl-sn-glycerol 3-phosphate  (cytosol)

151. 1-octadec-7-enoyl-sn-glycerol 3-phosphate O-acyltransferase (n-C18:1) (rxn08089), EC 2.3.1.51
   Octadecenoyl-ACP + 1-octadec-11-enoyl-sn-glycerol 3-phosphate ⇌ ACP + 1,2-dioctadec-11-enoyl-sn-glycerol 3-phosphate  (cytosol)

152. glycerol-3-phosphate acyltransferase (C14:1) (rxn08548), EC 2.3.1.15
   Glycerol-3-phosphate + Tetradecenoyl-ACP ⇌ ACP + 1-tetradec-7-enoyl-sn-glycerol 3-phosphate  (cytosol)

153. glycerol-3-phosphate acyltransferase (C18:1) (rxn08552), EC 2.3.1.15
   Glycerol-3-phosphate + Octadecenoyl-ACP ⇌ ACP + 1-octadec-11-enoyl-sn-glycerol 3-phosphate  (cytosol)